EMBL GEMs Vibrio alginolyticus RM 24 2: Glycolysis / Gluconeogenesis
Organism: Vibrio alginolyticus RM 24 2
21 reactions and 30 genes.
The model file names no subsystems; reactions are grouped by the subsystem or pathway that their identifiers have in BiGG, VMH, KEGG or MetaCyc, so a group may be only a fragment of its pathway.

- D-Glycerate 2-phosphate <=> H2O + Phosphoenolpyruvate in the cytosol. Enolase (EC 4.2.1.11), encoded by WP_053310742.1.
- ADP + H+ + Phosphoenolpyruvate => ATP + Pyruvate in the cytosol. Pyruvate kinase (EC 2.7.1.40), encoded by WP_053311386.1 or WP_053311750.1 or WP_053311923.1.
- CoA + NAD+ + Pyruvate => Acetyl-CoA + CO2 + NADH in the cytosol. Pyruvate dehydrogenase (EC 2.3.1.12), encoded by WP_053311323.1 and WP_053311324.1 and WP_053311325.1.
- ATP + H2O + Pyruvate => AMP + 2 H+ + Phosphoenolpyruvate + Phosphate in the cytosol. Phosphoenolpyruvate synthase (EC 2.7.9.2), encoded by WP_053311575.1.
- Beta D glucose 6 phosphate <=> D-Fructose 6-phosphate in the cytosol. Glucose 6 phosphate isomerase (EC 5.3.1.9), no gene assigned.
- ATP + D-Fructose 6-phosphate => ADP + D-Fructose 1,6-bisphosphate + H+ in the cytosol. Phosphofructokinase (EC 2.7.1.11), encoded by WP_053309619.1.
- D-Fructose 1,6-bisphosphate <=> Dihydroxyacetone phosphate + Glyceraldehyde 3-phosphate in the cytosol. Fructose-bisphosphate aldolase (EC 4.1.2.13), encoded by WP_053311391.1.
- Dihydroxyacetone phosphate <=> Glyceraldehyde 3-phosphate in the cytosol. Triose-phosphate isomerase (EC 5.3.1.1), encoded by WP_053309601.1.
- Glyceraldehyde 3-phosphate + NAD+ + Phosphate <=> 3-Phospho-D-glyceroyl phosphate + H+ + NADH in the cytosol. Glyceraldehyde-3-phosphate dehydrogenase (EC 1.2.1.59), encoded by WP_053310168.1 or WP_053310471.1 or WP_053311419.1.
- 3-Phospho-D-glyceroyl phosphate + H+ + NADPH => Glyceraldehyde 3-phosphate + NADP+ + Phosphate in the cytosol. Glyceraldehyde-3-phosphate dehydrogenase (NAD(P)+) (phosphorylating) (EC 1.2.1.59), encoded by WP_053311419.1.
- 3-Phospho-D-glycerate + ATP <=> 3-Phospho-D-glyceroyl phosphate + ADP in the cytosol. Phosphoglycerate kinase (EC 2.7.2.3), encoded by WP_053311392.1.
- D-Fructose 1,6-bisphosphate + H2O => D-Fructose 6-phosphate + Phosphate in the cytosol. Fructose-bisphosphatase (EC 3.1.3.11), encoded by WP_053309482.1 or WP_053309618.1.
- D-Glucose 6-phosphate <=> D-Fructose 6-phosphate in the cytosol. Glucose-6-phosphate isomerase (EC 5.3.1.9), encoded by WP_053311193.1.
- ATP + D-Glucose => ADP + D-Glucose 6-phosphate + H+ in the cytosol. Hexokinase (D-glucose:ATP) (EC 2.7.1.2), encoded by WP_053310234.1 or WP_053311749.1.
- D-Glycerate 2-phosphate <=> 3-Phospho-D-glycerate in the cytosol. Phosphoglycerate mutase (EC 5.4.2.12), encoded by WP_053309819.1 or WP_053310115.1 or WP_053312124.1.
- Glycogen => Branching glycogen in the cytosol. 1,4-alpha-glucan branching enzyme (glycogen -> bglycogen) (EC 2.4.1.18), encoded by WP_053308913.1.
- Branching glycogen + Phosphate => D-Glucose 1-phosphate in the cytosol. Glycogen phosphorylase (EC 2.4.1.1), encoded by WP_053308915.1.
- ATP + D-Glucose 1-phosphate + H+ => ADPglucose + Diphosphate in the cytosol. Glucose-1-phosphate adenylyltransferase (EC 2.7.7.27), encoded by WP_053309920.1 or WP_080996319.1.
- ADPglucose => ADP + Glycogen + H+ in the cytosol. Glycogen synthase (ADPGlc) (EC 2.4.1.21), encoded by WP_053309980.1 or WP_053310297.1.
- Glycogen + Phosphate => D-Glucose 1-phosphate in the cytosol. Glycogen phosphorylase, encoded by WP_053308913.1 or WP_053308915.1.
- Branching glycogen => Glycogen in the cytosol. Glycogen debranching enzyme (bglycogen -> glycogen) (EC 2.4.1.18), encoded by WP_053311632.1.

Genes: WP_053310742.1, WP_053311391.1, WP_053309482.1, WP_053309618.1, WP_053310168.1, WP_053310471.1, WP_053311419.1, WP_053308913.1, WP_053308915.1, WP_053309980.1, WP_053310297.1, WP_053311632.1, WP_053309920.1, WP_080996319.1, WP_053310234.1, WP_053311749.1, WP_053311323.1, WP_053311324.1, WP_053311325.1, WP_053309619.1, WP_053311193.1, WP_053311392.1, WP_053309819.1, WP_053310115.1, WP_053312124.1, WP_053311575.1, WP_053311386.1, WP_053311750.1, WP_053311923.1, WP_053309601.1